Pathway: Glycolysis / Gluconeogenesis - Azoarcus olearius DQS-4
KEGG pathway aoa00010
Organism: Azoarcus olearius DQS-4 (Prokaryotes > Bacteria > Betaproteobacteria > Azoarcus)
Genes are placed on KEGG's reference pathway by orthology. The organism may not use every step.
Class: Metabolism > Carbohydrate metabolism

Glycolysis is the process of converting glucose into pyruvate and generating small amounts of ATP (energy) and NADH (reducing power). It is a central pathway that produces important precursor metabolites: six-carbon compounds of glucose-6P and fructose-6P and three-carbon compounds of glycerone-P, glyceraldehyde-3P, glycerate-3P, phosphoenolpyruvate, and pyruvate. Acetyl-CoA, another important precursor metabolite, is produced by oxidative decarboxylation of pyruvate. When the enzyme genes of this pathway are examined in completely sequenced genomes, the reaction steps of three-carbon compounds from glycerone-P to pyruvate form a conserved core module, which is found in almost all organisms and which sometimes contains operon structures in bacterial genomes. Gluconeogenesis is a synthesis pathway of glucose from noncarbohydrate precursors. It is essentially a reversal of glycolysis with minor variations of alternative paths.

[Glycolysis (Embden-Meyerhof pathway), glucose => pyruvate (module M00001, complete in this genome)]
1. alpha-D-Glucose => alpha-D-Glucose 6-phosphate. ATP + alpha-D-Glucose <=> ADP + alpha-D-Glucose 6-phosphate (R01786, EC 2.7.1.2). Catalysed by glucokinase: dqs_1949, dqs_2443.
2. alpha-D-Glucose 6-phosphate <=> D-Fructose 6-phosphate (R13199, EC 5.3.1.9). Catalysed by glucose-6-phosphate isomerase: dqs_1642.
3. D-Fructose 6-phosphate => D-Fructose 1,6-bisphosphate. ATP + D-Fructose 6-phosphate <=> ADP + D-Fructose 1,6-bisphosphate (R00756, EC 2.7.1.11). Catalysed by ATP-dependent phosphofructokinase / diphosphate-dependent phosphofructokinase: dqs_1597.
4. D-Fructose 1,6-bisphosphate <=> Glycerone phosphate + D-Glyceraldehyde 3-phosphate (R01068, EC 4.1.2.13). Catalysed by fructose-bisphosphate aldolase, class II: dqs_2982.
5. Glycerone phosphate <=> D-Glyceraldehyde 3-phosphate. D-Glyceraldehyde 3-phosphate <=> Glycerone phosphate (R01015, EC 5.3.1.1). Catalysed by triosephosphate isomerase (TIM): dqs_1517.
6. D-Glyceraldehyde 3-phosphate <=> 3-Phospho-D-glyceroyl phosphate. D-Glyceraldehyde 3-phosphate + Orthophosphate + NAD+ <=> 3-Phospho-D-glyceroyl phosphate + NADH + H+ (R01061, EC 1.2.1.12). Catalysed by glyceraldehyde 3-phosphate dehydrogenase (phosphorylating): dqs_2976.
7. 3-Phospho-D-glyceroyl phosphate <=> 3-Phospho-D-glycerate. ATP + 3-Phospho-D-glycerate <=> ADP + 3-Phospho-D-glyceroyl phosphate (R01512, EC 2.7.2.3). Catalysed by phosphoglycerate kinase: dqs_2978.
8. 3-Phospho-D-glycerate <=> 2-Phospho-D-glycerate. 2-Phospho-D-glycerate <=> 3-Phospho-D-glycerate (R01518, EC 5.4.2.11). Catalysed by 2,3-bisphosphoglycerate-dependent phosphoglycerate mutase: dqs_2947; 2,3-bisphosphoglycerate-dependent phosphoglycerate mutase: dqs_2933.
9. 2-Phospho-D-glycerate <=> Phosphoenolpyruvate. 2-Phospho-D-glycerate <=> Phosphoenolpyruvate + H2O (R00658, EC 4.2.1.11). Catalysed by enolase 1/2/3: dqs_2277.
10. Phosphoenolpyruvate => Pyruvate. ATP + Pyruvate <=> ADP + Phosphoenolpyruvate (R00200, EC 2.7.1.40). Catalysed by pyruvate kinase: dqs_2981.

[Gluconeogenesis, oxaloacetate => fructose-6P (module M00003, complete in this genome)]
1. Oxaloacetate => Phosphoenolpyruvate. GTP + Oxaloacetate <=> GDP + Phosphoenolpyruvate + CO2 (R00431, EC 4.1.1.32). Catalysed by phosphoenolpyruvate carboxykinase (GTP): dqs_0890. Alternatively: ITP + Oxaloacetate <=> IDP + Phosphoenolpyruvate + CO2 (R00726, EC 4.1.1.32). Catalysed by phosphoenolpyruvate carboxykinase (GTP): dqs_0890.
2. Phosphoenolpyruvate <=> 2-Phospho-D-glycerate. Reaction R00658 (dqs_2277), as in step 9 of module M00001.
3. 2-Phospho-D-glycerate <=> 3-Phospho-D-glycerate. Reaction R01518 (dqs_2947, dqs_2933), as in step 8 of module M00001.
4. 3-Phospho-D-glycerate <=> 3-Phospho-D-glyceroyl phosphate. Reaction R01512 (dqs_2978), as in step 7 of module M00001.
5. 3-Phospho-D-glyceroyl phosphate <=> D-Glyceraldehyde 3-phosphate. Reaction R01061 (dqs_2976), as in step 6 of module M00001.
6. D-Glyceraldehyde 3-phosphate <=> Glycerone phosphate. Reaction R01015 (dqs_1517), as in step 5 of module M00001.
7. Glycerone phosphate + D-Glyceraldehyde 3-phosphate <=> D-Fructose 1,6-bisphosphate. Reaction R01068 (dqs_2982), as in step 4 of module M00001.
8. D-Fructose 1,6-bisphosphate => D-Fructose 6-phosphate. D-Fructose 1,6-bisphosphate + H2O <=> D-Fructose 6-phosphate + Orthophosphate (R00762, EC 3.1.3.11). Catalysed by fructose-1,6-bisphosphatase I: dqs_1042.

[Pyruvate oxidation, pyruvate => acetyl-CoA (module M00307, complete in this genome)]
1. Pyruvate + Thiamin diphosphate => 2-(alpha-Hydroxyethyl)thiamine diphosphate. Pyruvate + Thiamin diphosphate <=> 2-(alpha-Hydroxyethyl)thiamine diphosphate + CO2 (R00014, EC 1.2.4.1). Catalysed by pyruvate dehydrogenase E1 component: dqs_1495.
2. 2-(alpha-Hydroxyethyl)thiamine diphosphate + Enzyme N6-(lipoyl)lysine <=> [Dihydrolipoyllysine-residue acetyltransferase] S-acetyldihydrolipoyllysine + Thiamin diphosphate (R03270, EC 1.2.4.1). Catalysed by pyruvate dehydrogenase E1 component: dqs_1495.
3. [Dihydrolipoyllysine-residue acetyltransferase] S-acetyldihydrolipoyllysine <=> Acetyl-CoA + Enzyme N6-(dihydrolipoyl)lysine. Acetyl-CoA + Enzyme N6-(dihydrolipoyl)lysine <=> CoA + [Dihydrolipoyllysine-residue acetyltransferase] S-acetyldihydrolipoyllysine (R02569, EC 2.3.1.12). Catalysed by pyruvate dehydrogenase E2 component (dihydrolipoyllysine-residue acetyltransferase): dqs_1494.
* Alternative to steps 1-3: Pyruvate => Acetyl-CoA. Pyruvate + CoA + NAD+ <=> Acetyl-CoA + CO2 + NADH + H+ (R00209, EC 1.2.1.104). Catalysed by pyruvate dehydrogenase E1 component: dqs_1495; dihydrolipoyl dehydrogenase: dqs_1493, dqs_1680; pyruvate dehydrogenase E2 component (dihydrolipoyllysine-residue acetyltransferase): dqs_1494.
4. Enzyme N6-(dihydrolipoyl)lysine <=> Enzyme N6-(lipoyl)lysine. Enzyme N6-(dihydrolipoyl)lysine + NAD+ <=> Enzyme N6-(lipoyl)lysine + NADH + H+ (R07618, EC 1.8.1.4). Catalysed by dihydrolipoyl dehydrogenase: dqs_1493, dqs_1680.

[Further reactions]
* beta-D-Glucose => beta-D-Glucose 6-phosphate. ATP + beta-D-Glucose <=> ADP + beta-D-Glucose 6-phosphate (R01600, EC 2.7.1.2). Catalysed by glucokinase: dqs_1949, dqs_2443.
* alpha-D-Glucose 6-phosphate <=> beta-D-Glucose 6-phosphate (R02739, EC 5.1.3.15, 5.3.1.9). Catalysed by glucose-6-phosphate 1-epimerase: dqs_1810; glucose-6-phosphate isomerase: dqs_1642.
* alpha-D-Glucose 6-phosphate <=> beta-D-Fructose 6-phosphate (R02740, EC 5.3.1.9). Catalysed by glucose-6-phosphate isomerase: dqs_1642.
* D-Fructose 6-phosphate <=> D-Fructose 1,6-bisphosphate. Diphosphate + D-Fructose 6-phosphate <=> Orthophosphate + D-Fructose 1,6-bisphosphate (R00764, EC 2.7.1.90). Catalysed by ATP-dependent phosphofructokinase / diphosphate-dependent phosphofructokinase: dqs_1597.
* Pyruvate <=> Phosphoenolpyruvate. ATP + Pyruvate + H2O <=> AMP + Phosphoenolpyruvate + Orthophosphate (R00199, EC 2.7.9.2). Catalysed by pyruvate, water dikinase: dqs_2300.
* Acetate => Acetyl-CoA. ATP + Acetate + CoA <=> AMP + Diphosphate + Acetyl-CoA (R00235, EC 6.2.1.1). Catalysed by acetyl-CoA synthetase: dqs_2558.
* Acetaldehyde <=> Acetate. Acetaldehyde + NAD+ + H2O <=> Acetate + NADH + H+ (R00710, EC 1.2.1.3). Catalysed by aldehyde dehydrogenase (NAD+): dqs_0229, dqs_2991.
* Acetaldehyde <=> Acetate. Acetaldehyde + NADP+ + H2O <=> Acetate + NADPH + H+ (R00711, EC 1.2.1.-). Catalysed by aldehyde dehydrogenase: dqs_3079.
* Ethanol <=> Acetaldehyde. Ethanol + NAD+ <=> Acetaldehyde + NADH + H+ (R00754, EC 1.1.1.1). Catalysed by S-(hydroxymethyl)glutathione dehydrogenase / alcohol dehydrogenase: dqs_3766; alcohol dehydrogenase, propanol-preferring: dqs_0121.
* D-Glucose 1-phosphate <=> alpha-D-Glucose 6-phosphate (R00959, EC 5.4.2.2). Catalysed by phosphomannomutase / phosphoglucomutase: dqs_2913.
* Ethanol <=> Acetaldehyde. Ethanol + 2 Ferricytochrome c <=> 2 Ferrocytochrome c + Acetaldehyde + 2 H+ (R05198, EC 1.1.2.8). Catalysed by alcohol dehydrogenase (cytochrome c): dqs_3110, dqs_4009.

[Compounds on the reference map, across all species]
Pyruvate; Acetyl-CoA; D-Glucose; Acetate; Oxaloacetate; Thiamin diphosphate; Phosphoenolpyruvate; Acetaldehyde; D-Fructose 6-phosphate; D-Glucose 1-phosphate; Glycerone phosphate; D-Glyceraldehyde 3-phosphate; (S)-Lactate; 3-Phospho-D-glycerate; beta-D-Glucose; 3-Phospho-D-glyceroyl phosphate; alpha-D-Glucose; D-Fructose 1,6-bisphosphate; Ethanol; 2-Phospho-D-glycerate; alpha-D-Glucose 6-phosphate; 2,3-Bisphospho-D-glycerate; beta-D-Glucose 6-phosphate; Salicin; 2-(alpha-Hydroxyethyl)thiamine diphosphate; Arbutin; Arbutin 6-phosphate; Salicin 6-phosphate; Enzyme N6-(lipoyl)lysine; Enzyme N6-(dihydrolipoyl)lysine; [Dihydrolipoyllysine-residue acetyltransferase] S-acetyldihydrolipoyllysine

[Modules complete in this genome]
* Glycolysis, core module involving three-carbon compounds (M00002)
* Gluconeogenesis, oxaloacetate => fructose-6P (M00003)
* Glycolysis (Embden-Meyerhof pathway), glucose => pyruvate (M00001)
* Pyruvate oxidation, pyruvate => acetyl-CoA (M00307)

[Related pathways]
* Citrate cycle (TCA cycle); Pentose phosphate pathway; Starch and sucrose metabolism; Pyruvate metabolism; Propanoate metabolism; Carbon fixation by Calvin cycle
